A KEGG organism pathway
Organism: Amycolatopsis sp. AA4 (Prokaryotes > Bacteria > Actinomycetota > Amycolatopsis) (part 3 of 11)
Genes are placed on KEGG's reference pathway by orthology. The organism may not use every step.

Reaction sequence 17
Step 3: New starting compound: GDP <=> dGDP. dGDP + Thioredoxin disulfide + H2O <=> GDP + Thioredoxin (R02019, EC 1.17.4.1). Catalysed by ribonucleoside-diphosphate reductase alpha chain: CU254_09770, CU254_12000; ribonucleoside-diphosphate reductase beta chain: CU254_11995, CU254_35195.
Step 4: dGDP <=> dGTP. ATP + dGDP <=> ADP + dGTP (R01857, EC 2.7.4.6). Catalysed by nucleoside-diphosphate kinase: CU254_26920.
Step 5: New starting compound: CDP <=> dCDP. dCDP + Thioredoxin disulfide + H2O <=> Thioredoxin + CDP (R02024, EC 1.17.4.1). Catalysed by ribonucleoside-diphosphate reductase alpha chain: CU254_09770, CU254_12000; ribonucleoside-diphosphate reductase beta chain: CU254_11995, CU254_35195.
Step 6: dCDP <=> dCTP. ATP + dCDP <=> ADP + dCTP (R02326, EC 2.7.4.6). Catalysed by nucleoside-diphosphate kinase: CU254_26920.
Step 7: New starting compound: UDP <=> dUDP. dUDP + Thioredoxin disulfide + H2O <=> Thioredoxin + UDP (R02018, EC 1.17.4.1). Catalysed by ribonucleoside-diphosphate reductase alpha chain: CU254_09770, CU254_12000; ribonucleoside-diphosphate reductase beta chain: CU254_11995, CU254_35195.
Step 8: dUDP <=> dUTP. ATP + dUDP <=> ADP + dUTP (R02331, EC 2.7.4.6). Catalysed by nucleoside-diphosphate kinase: CU254_26920.

Reaction sequence 18
Step 1: L-Glutamyl-tRNA(Glu) <=> (S)-4-Amino-5-oxopentanoate. Reaction R04109 (CU254_01145), as in step 1 of reaction sequence 16.
Step 2: (S)-4-Amino-5-oxopentanoate <=> 5-Aminolevulinate. Reaction R02272 (hemL, CU254_26125), as in step 2 of reaction sequence 16.
Step 3: 5-Aminolevulinate <=> Porphobilinogen. Reaction R00036 (CU254_01160), as in step 3 of reaction sequence 16.
Step 4: Porphobilinogen <=> Hydroxymethylbilane. Reaction R00084 (CU254_01150), as in step 4 of reaction sequence 16.
Step 5: Hydroxymethylbilane <=> Uroporphyrinogen III. Reaction R03165 (CU254_04040, CU254_04070, CU254_01155), as in step 5 of reaction sequence 16.
Step 6: Uroporphyrinogen III <=> Precorrin 2. Reaction R03194 (cobA, CU254_01155), as in step 1 of reaction sequence 9.
Step 7: Precorrin 2 <=> Sirohydrochlorin. Precorrin 2 + NAD+ <=> Sirohydrochlorin + NADH + H+ (R03947, EC 1.3.1.76). Catalysed by uroporphyrin-III C-methyltransferase / precorrin-2 dehydrogenase / sirohydrochlorin ferrochelatase: cobA.
Step 8: Sirohydrochlorin <=> Siroheme. Siroheme + 2 H+ <=> Fe2+ + Sirohydrochlorin (R02864, EC 4.99.1.4). Catalysed by uroporphyrin-III C-methyltransferase / precorrin-2 dehydrogenase / sirohydrochlorin ferrochelatase: cobA.

Reaction sequence 19
Step 1: L-Tryptophan <=> L-Formylkynurenine. L-Tryptophan + Oxygen <=> L-Formylkynurenine (R00678, EC 1.13.11.11). Catalysed by tryptophan 2,3-dioxygenase: CU254_28155.
Step 2: L-Formylkynurenine <=> L-Kynurenine. L-Formylkynurenine + H2O <=> Formate + L-Kynurenine (R01959, EC 3.5.1.9). Catalysed by arylformamidase: CU254_17655.
Step 3: L-Kynurenine <=> 3-Hydroxy-L-kynurenine. L-Kynurenine + Oxygen + NADPH + H+ <=> 3-Hydroxy-L-kynurenine + NADP+ + H2O (R01960, EC 1.14.13.9). Catalysed by kynurenine 3-monooxygenase: CU254_16165.
Step 4: 3-Hydroxy-L-kynurenine <=> 3-Hydroxyanthranilate. 3-Hydroxy-L-kynurenine + H2O <=> 3-Hydroxyanthranilate + L-Alanine (R02668, EC 3.7.1.3). Catalysed by kynureninase: kynU (CU254_30805).
Step 5: 3-Hydroxyanthranilate <=> 2-Amino-3-carboxymuconate semialdehyde. 3-Hydroxyanthranilate + Oxygen <=> 2-Amino-3-carboxymuconate semialdehyde (R02665, EC 1.13.11.6). Catalysed by 3-hydroxyanthranilate 3,4-dioxygenase: CU254_17675.
Step 6: 2-Amino-3-carboxymuconate semialdehyde <=> Quinolinate. Quinolinate + H2O <=> 2-Amino-3-carboxymuconate semialdehyde (R04293). Non-enzymatic.
Step 7: Quinolinate <=> Nicotinate D-ribonucleotide. Nicotinate D-ribonucleotide + Diphosphate + CO2 <=> Quinolinate + 5-Phospho-alpha-D-ribose 1-diphosphate (R03348, EC 2.4.2.19). Catalysed by nicotinate-nucleotide pyrophosphorylase (carboxylating): CU254_09010.
Step 8: Nicotinate D-ribonucleotide <=> Deamino-NAD+. ATP + Nicotinate D-ribonucleotide <=> Diphosphate + Deamino-NAD+ (R03005, EC 2.7.7.18). Catalysed by nicotinate-nucleotide adenylyltransferase: CU254_26795.
Step 9: Deamino-NAD+ <=> NAD+. ATP + Deamino-NAD+ + L-Glutamine + H2O <=> AMP + Diphosphate + NAD+ + L-Glutamate (R00257, EC 6.3.5.1). Catalysed by NAD+ synthase (glutamine-hydrolysing): CU254_04445.

Reaction sequence 20
Step 1: L-Tryptophan <=> L-Formylkynurenine. Reaction R00678 (CU254_28155), as in step 1 of reaction sequence 19.
Step 2: L-Formylkynurenine <=> L-Kynurenine. Reaction R01959 (CU254_17655), as in step 2 of reaction sequence 19.
Step 3: L-Kynurenine <=> 3-Hydroxy-L-kynurenine. Reaction R01960 (CU254_16165), as in step 3 of reaction sequence 19.
Step 4: 3-Hydroxy-L-kynurenine <=> 3-Hydroxyanthranilate. Reaction R02668 (kynU), as in step 4 of reaction sequence 19.
Step 5: 3-Hydroxyanthranilate <=> 2-Amino-3-carboxymuconate semialdehyde. Reaction R02665 (CU254_17675), as in step 5 of reaction sequence 19.
Step 6: 2-Amino-3-carboxymuconate semialdehyde <=> 2-Aminomuconate semialdehyde. 2-Amino-3-carboxymuconate semialdehyde <=> 2-Aminomuconate semialdehyde + CO2 (R04323, EC 4.1.1.45). Catalysed by aminocarboxymuconate-semialdehyde decarboxylase: CU254_17680.
Step 7: 2-Aminomuconate semialdehyde <=> 2-Aminomuconate. 2-Aminomuconate semialdehyde + NAD+ + H2O <=> 2-Aminomuconate + H+ + NADH (R03889, EC 1.2.1.32). Catalysed by aminomuconate-semialdehyde/2-hydroxymuconate-6-semialdehyde dehydrogenase: CU254_17660.

Reaction sequence 21 (genes listed for only part of it)
Step 1: Acetyl-CoA + Oxaloacetate <=> Citrate. Reaction R00351 (CU254_34860, CU254_35020), as in step 1 of reaction sequence 3.
Step 2: Citrate <=> cis-Aconitate. Reaction R01325 (CU254_15465, acnA), as in step 2 of reaction sequence 3.
Step 3: cis-Aconitate <=> Isocitrate. Reaction R01900 (CU254_15465, acnA), as in step 2 of reaction sequence 3.
Step 4: Isocitrate <=> Glyoxylate. Isocitrate <=> Succinate + Glyoxylate (R00479, EC 4.1.3.1). Catalysed by isocitrate/methylisocitrate lyase: CU254_06650.
Step 5: Acetyl-CoA + Glyoxylate <=> (S)-Malate. (S)-Malate + CoA <=> Acetyl-CoA + H2O + Glyoxylate (R00472, EC 2.3.3.9). Catalysed by malate synthase: CU254_06655, aceB (CU254_07780). Alternatively: L-Malyl-CoA <=> Acetyl-CoA + Glyoxylate (R00473, EC 4.1.3.24). Catalysed by malyl-CoA/(S)-citramalyl-CoA lyase: CU254_39710. Then: L-Malyl-CoA + H2O <=> (S)-Malate + CoA (R10612). No gene is listed for this reaction.
Step 6: (S)-Malate <=> Oxaloacetate. Reaction R00342 (CU254_19595), as in step 10 of reaction sequence 3.

Reaction sequence 22
Step 1: L-Aspartate <=> Iminoaspartate. L-Aspartate + Oxygen <=> Iminoaspartate + Hydrogen peroxide (R00481, EC 1.4.3.16). Catalysed by L-aspartate oxidase: CU254_09005. Alternatively: L-Aspartate + NAD+ <=> Iminoaspartate + NADH + H+ (R07410, EC 1.4.1.21). Catalysed by aspartate dehydrogenase: CU254_12220. Alternatively: L-Aspartate + NADP+ <=> Iminoaspartate + NADPH + H+ (R07407, EC 1.4.1.21). Catalysed by aspartate dehydrogenase: CU254_12220.
Step 2: Iminoaspartate <=> Quinolinate. Quinolinate + 2 H2O + Orthophosphate <=> Iminoaspartate + Glycerone phosphate (R04292, EC 2.5.1.72). Catalysed by quinolinate synthase: CU254_09000.
Step 3: Quinolinate <=> Nicotinate D-ribonucleotide. Reaction R03348 (CU254_09010), as in step 7 of reaction sequence 19.
Step 4: Nicotinate D-ribonucleotide <=> Deamino-NAD+. Reaction R03005 (CU254_26795), as in step 8 of reaction sequence 19.
Step 5: Deamino-NAD+ <=> NAD+. Reaction R00257 (CU254_04445), as in step 9 of reaction sequence 19.

Reaction sequence 23
Step 1: UDP <=> dUDP. Reaction R02018 (CU254_09770, CU254_12000, CU254_11995, CU254_35195), as in step 7 of reaction sequence 17.
Step 2: dUDP <=> dUTP. Reaction R02331 (CU254_26920), as in step 8 of reaction sequence 17.
Step 3: dUTP <=> dUMP. dUTP + H2O <=> dUMP + Diphosphate (R02100, EC 3.6.1.23). Catalysed by dUTP diphosphatase: CU254_10885.
Step 4: dUMP <=> dTMP. dUMP + 5,10-Methylenetetrahydrofolate <=> Dihydrofolate + dTMP (R02101, EC 2.1.1.45). Catalysed by thymidylate synthase: CU254_31570. Alternatively: 5,10-Methylenetetrahydrofolate + dUMP + NADPH + H+ <=> Tetrahydrofolate + dTMP + NADP+ (R06613, EC 2.1.1.148). Catalysed by thymidylate synthase (FAD): thyX (CU254_24845).
Step 5: dTMP <=> dTDP. ATP + dTMP <=> ADP + dTDP (R02094, EC 2.7.4.9). Catalysed by dTMP kinase: CU254_32535, CU254_36500, CU254_41050.
Step 6: dTDP <=> dTTP. ATP + dTDP <=> ADP + dTTP (R02093, EC 2.7.4.6). Catalysed by nucleoside-diphosphate kinase: CU254_26920.

Reaction sequence 24
Step 1: D-Fructose 6-phosphate <=> D-Glucosamine 6-phosphate. L-Glutamine + D-Fructose 6-phosphate <=> L-Glutamate + D-Glucosamine 6-phosphate (R00768, EC 2.6.1.16). Catalysed by glutamine---fructose-6-phosphate transaminase (isomerizing): glmS (CU254_02230), glmS (CU254_12650), CU254_35605.
Step 2: D-Glucosamine 6-phosphate <=> alpha-D-Glucosamine 1-phosphate. alpha-D-Glucosamine 1-phosphate <=> D-Glucosamine 6-phosphate (R02060, EC 5.4.2.10). Catalysed by phosphoglucosamine mutase: CU254_02205.
Step 3: alpha-D-Glucosamine 1-phosphate <=> N-Acetyl-alpha-D-glucosamine 1-phosphate. Acetyl-CoA + alpha-D-Glucosamine 1-phosphate <=> CoA + N-Acetyl-alpha-D-glucosamine 1-phosphate (R05332, EC 2.3.1.157). Catalysed by bifunctional UDP-N-acetylglucosamine pyrophosphorylase / glucosamine-1-phosphate N-acetyltransferase: glmU (CU254_33800).
Step 4: N-Acetyl-alpha-D-glucosamine 1-phosphate <=> UDP-N-acetyl-alpha-D-glucosamine. UTP + N-Acetyl-alpha-D-glucosamine 1-phosphate <=> Diphosphate + UDP-N-acetyl-alpha-D-glucosamine (R00416, EC 2.7.7.23). Catalysed by bifunctional UDP-N-acetylglucosamine pyrophosphorylase / glucosamine-1-phosphate N-acetyltransferase: glmU.
Step 5: UDP-N-acetyl-alpha-D-glucosamine <=> UDP-N-acetyl-3-(1-carboxyvinyl)-D-glucosamine. Phosphoenolpyruvate + UDP-N-acetyl-alpha-D-glucosamine <=> UDP-N-acetyl-3-(1-carboxyvinyl)-D-glucosamine + Orthophosphate (R00660, EC 2.5.1.7). Catalysed by UDP-N-acetylglucosamine 1-carboxyvinyltransferase: murA (CU254_31275).
Step 6: UDP-N-acetyl-3-(1-carboxyvinyl)-D-glucosamine <=> UDP-N-acetylmuramate. UDP-N-acetylmuramate + NAD+ <=> UDP-N-acetyl-3-(1-carboxyvinyl)-D-glucosamine + NADH + H+ (R03191, EC 1.3.1.98). Catalysed by UDP-N-acetylmuramate dehydrogenase: CU254_00995. Alternatively: UDP-N-acetylmuramate + NADP+ <=> UDP-N-acetyl-3-(1-carboxyvinyl)-D-glucosamine + NADPH + H+ (R03192, EC 1.3.1.98). Catalysed by UDP-N-acetylmuramate dehydrogenase: CU254_00995.

Reaction sequence 25
Step 1: L-Glutamate <=> N-Acetyl-L-glutamate. Acetyl-CoA + L-Glutamate <=> CoA + N-Acetyl-L-glutamate (R00259, EC 2.3.1.1). Catalysed by amino-acid N-acetyltransferase: CU254_24785; glutamate N-acetyltransferase / amino-acid N-acetyltransferase: CU254_22475; N-acetylglutamate synthase: CU254_03590.
Step 2: N-Acetyl-L-glutamate <=> N-Acetyl-L-glutamate 5-phosphate. ATP + N-Acetyl-L-glutamate <=> ADP + N-Acetyl-L-glutamate 5-phosphate (R02649, EC 2.7.2.8). Catalysed by acetylglutamate kinase: argB (CU254_22470).
Step 3: N-Acetyl-L-glutamate 5-phosphate <=> N-Acetyl-L-glutamate 5-semialdehyde. N-Acetyl-L-glutamate 5-semialdehyde + Orthophosphate + NADP+ <=> N-Acetyl-L-glutamate 5-phosphate + NADPH + H+ (R03443, EC 1.2.1.38). Catalysed by N-acetyl-gamma-glutamyl-phosphate reductase: CU254_22480.
Step 4: N-Acetyl-L-glutamate 5-semialdehyde <=> N-Acetylornithine. N-Acetylornithine + 2-Oxoglutarate <=> N-Acetyl-L-glutamate 5-semialdehyde + L-Glutamate (R02283, EC 2.6.1.11). Catalysed by acetylornithine/N-succinyldiaminopimelate aminotransferase: CU254_22465.
Step 5: N-Acetylornithine <=> L-Ornithine. N-Acetylornithine + H2O <=> Acetate + L-Ornithine (R00669, EC 3.5.1.16). Catalysed by acetylornithine deacetylase: CU254_20660. Alternatively: N-Acetylornithine + L-Glutamate <=> L-Ornithine + N-Acetyl-L-glutamate (R02282, EC 2.3.1.35). Catalysed by glutamate N-acetyltransferase / amino-acid N-acetyltransferase: CU254_22475.

Reaction sequence 26
Step 1: L-Aspartate <=> 4-Phospho-L-aspartate. Reaction R00480 (CU254_36980), as in step 1 of reaction sequence 11.
Step 2: 4-Phospho-L-aspartate <=> L-Aspartate 4-semialdehyde. Reaction R02291 (CU254_36975), as in step 2 of reaction sequence 11.
Step 3: L-Aspartate 4-semialdehyde <=> L-Homoserine. L-Homoserine + NAD+ <=> L-Aspartate 4-semialdehyde + NADH + H+ (R01773, EC 1.1.1.3). Catalysed by homoserine dehydrogenase: CU254_31430. Alternatively: L-Homoserine + NADP+ <=> L-Aspartate 4-semialdehyde + NADPH + H+ (R01775, EC 1.1.1.3). Catalysed by homoserine dehydrogenase: CU254_31430.
Step 4: L-Homoserine <=> O-Phospho-L-homoserine. ATP + L-Homoserine <=> ADP + O-Phospho-L-homoserine (R01771, EC 2.7.1.39). Catalysed by homoserine kinase: CU254_31420.
Step 5: O-Phospho-L-homoserine <=> L-Threonine. O-Phospho-L-homoserine + H2O <=> L-Threonine + Orthophosphate (R01466, EC 4.2.3.1). Catalysed by threonine synthase: CU254_26745, CU254_31425.

Reaction sequence 27 (genes listed for only part of it)
Step 1: Geranylgeranyl diphosphate <=> Prephytoene diphosphate. 2 Geranylgeranyl diphosphate <=> Diphosphate + Prephytoene diphosphate (R02065, EC 2.5.1.32). Catalysed by 15-cis-phytoene synthase: CU254_09455, hpnD (CU254_13935).
Step 2: Prephytoene diphosphate <=> 15-cis-Phytoene. Prephytoene diphosphate <=> Diphosphate + 15-cis-Phytoene (R04218, EC 2.5.1.32). Catalysed by 15-cis-phytoene synthase: CU254_09455, hpnD.
Step 3: 15-cis-Phytoene <=> 15,9'-dicis-Phytofluene. Reaction R09653. No gene is listed for this step.
Step 4: 15,9'-dicis-Phytofluene <=> 9,15,9'-tricis-zeta-Carotene. Reaction R09654. No gene is listed for this step.
Step 5: 9,15,9'-tricis-zeta-Carotene <=> 9,9'-dicis-zeta-Carotene. Reaction R09655. No gene is listed for this step.
Step 6: 9,9'-dicis-zeta-Carotene <=> 7,9,9'-tricis-Neurosporene. Reaction R09656. No gene is listed for this step.
Step 7: 7,9,9'-tricis-Neurosporene <=> 7,9,7',9'-tetracis-Lycopene. Reaction R09658. No gene is listed for this step.
Step 8: 7,9,7',9'-tetracis-Lycopene <=> Lycopene. Reaction R07512. No gene is listed for this step.
Step 9: From the product of step 2: 15-cis-Phytoene <=> all-trans-Phytofluene. 15-cis-Phytoene + Acceptor <=> all-trans-Phytofluene + Reduced acceptor (R09692, EC 1.3.99.28, 1.3.99.29, 1.3.99.31). Catalysed by phytoene desaturase: CU254_09460.
Step 10: all-trans-Phytofluene <=> all-trans-zeta-Carotene. all-trans-Phytofluene + Acceptor <=> all-trans-zeta-Carotene + Reduced acceptor (R04787, EC 1.3.99.28, 1.3.99.29, 1.3.99.31). Catalysed by phytoene desaturase: CU254_09460.
Step 11: all-trans-zeta-Carotene <=> all-trans-Neurosporene. all-trans-zeta-Carotene + Reduced acceptor + Oxygen <=> all-trans-Neurosporene + 2 H2O + Acceptor (R04798, EC 1.3.99.26, 1.3.99.28, 1.3.99.31). Catalysed by phytoene desaturase: CU254_09460.
Step 12: all-trans-Neurosporene <=> Lycopene. all-trans-Neurosporene + Reduced acceptor + Oxygen <=> Lycopene + Acceptor + 2 H2O (R04800, EC 1.3.99.26, 1.3.99.31). Catalysed by phytoene desaturase: CU254_09460.

Reaction sequence 28
Step 1: Xanthine <=> Urate. Xanthine + NAD+ + H2O <=> Urate + NADH + H+ (R02103, EC 1.17.1.4). Catalysed by xanthine dehydrogenase YagR molybdenum-binding subunit: CU254_04540, CU254_25785; xanthine dehydrogenase YagS FAD-binding subunit: CU254_04535, CU254_25790; xanthine dehydrogenase small subunit: CU254_12475; xanthine dehydrogenase large subunit: xdhB (CU254_12470); xanthine dehydrogenase YagT iron-sulfur-binding subunit: CU254_25795.
Step 2: Urate <=> 5-Hydroxyisourate. Urate + Oxygen + H2O <=> 5-Hydroxyisourate + Hydrogen peroxide (R02106, EC 1.7.3.3). Catalysed by urate oxidase: pucL (CU254_07830), pucL (CU254_30640).
Step 3: 5-Hydroxyisourate <=> 5-Hydroxy-2-oxo-4-ureido-2,5-dihydro-1H-imidazole-5-carboxylate. 5-Hydroxyisourate + H2O <=> 5-Hydroxy-2-oxo-4-ureido-2,5-dihydro-1H-imidazole-5-carboxylate (R06601, EC 3.5.2.17). Catalysed by 5-hydroxyisourate hydrolase: uraH (CU254_07835).
Step 4: 5-Hydroxy-2-oxo-4-ureido-2,5-dihydro-1H-imidazole-5-carboxylate <=> (S)-Allantoin. 5-Hydroxy-2-oxo-4-ureido-2,5-dihydro-1H-imidazole-5-carboxylate <=> (S)-Allantoin + CO2 (R06604, EC 4.1.1.97). Catalysed by 2-oxo-4-hydroxy-4-carboxy-5-ureidoimidazoline decarboxylase: uraD (CU254_07840).
Step 5: (S)-Allantoin <=> Allantoate. (S)-Allantoin + H2O <=> Allantoate (R02425, EC 3.5.2.5). Catalysed by allantoinase: allB (CU254_07850).
Step 6: Allantoate <=> Urea. Allantoate + H2O <=> (S)-Ureidoglycolate + Urea (R02422, EC 3.5.3.4). Catalysed by allantoicase: CU254_07855.

Reaction sequence 29 (genes listed for only part of it)
Step 1: AMP <=> IMP. Reaction R00181. No gene is listed for this step.
Step 2: IMP <=> Inosine. IMP + H2O <=> Inosine + Orthophosphate (R01126, EC 3.1.3.5). Catalysed by 5'-nucleotidase: CU254_38510; 5'-nucleotidase: CU254_35235.
Step 3: From the substrate of step 1: AMP <=> Adenosine. AMP + H2O <=> Adenosine + Orthophosphate (R00183, EC 3.1.3.5). Catalysed by 5'-nucleotidase: CU254_38510; 5'-nucleotidase: CU254_35235.
Step 4: Adenosine <=> Inosine. Adenosine + H2O <=> Inosine + Ammonia (R01560, EC 3.5.4.4). Catalysed by adenosine deaminase: CU254_02850, add (CU254_24355); purine-nucleoside/S-methyl-5'-thioadenosine phosphorylase / adenosine deaminase: CU254_24535.
Step 5: Inosine <=> Hypoxanthine. Inosine + Orthophosphate <=> Hypoxanthine + alpha-D-Ribose 1-phosphate (R01863, EC 2.4.2.1). Catalysed by purine-nucleoside phosphorylase: CU254_03095; purine-nucleoside/S-methyl-5'-thioadenosine phosphorylase / adenosine deaminase: CU254_24535.
Step 6: Hypoxanthine <=> Xanthine. Hypoxanthine + NAD+ + H2O <=> Xanthine + NADH + H+ (R01768, EC 1.17.1.4). Catalysed by xanthine dehydrogenase YagR molybdenum-binding subunit: CU254_04540, CU254_25785; xanthine dehydrogenase YagS FAD-binding subunit: CU254_04535, CU254_25790; xanthine dehydrogenase small subunit: CU254_12475; xanthine dehydrogenase large subunit: xdhB; xanthine dehydrogenase YagT iron-sulfur-binding subunit: CU254_25795.
Step 7: Xanthine <=> Urate. Reaction R02103 (CU254_04540, CU254_25785, CU254_04535, CU254_25790, CU254_12475, xdhB, CU254_25795), as in step 1 of reaction sequence 28.

Reaction sequence 30
Step 1: Ammonia <=> L-Glutamine. ATP + L-Glutamate + Ammonia <=> ADP + Orthophosphate + L-Glutamine (R00253, EC 6.3.1.2). Catalysed by glutamine synthetase: glnA (CU254_04470), glnA (CU254_04735), CU254_07365, CU254_09355, CU254_10775.
Step 2: L-Glutamine <=> Carbamoyl phosphate. 2 ATP + L-Glutamine + HCO3- + H2O <=> 2 ADP + Orthophosphate + L-Glutamate + Carbamoyl phosphate (R00575, EC 6.3.5.5). Catalysed by carbamoyl-phosphate synthase large subunit: carB (CU254_11495); carbamoyl-phosphate synthase small subunit: CU254_11490.
Step 3: Carbamoyl phosphate <=> L-Citrulline. Carbamoyl phosphate + L-Ornithine <=> Orthophosphate + L-Citrulline (R01398, EC 2.1.3.3). Catalysed by ornithine carbamoyltransferase: argF (CU254_22460).
Step 4: L-Citrulline <=> N-(L-Arginino)succinate. ATP + L-Citrulline + L-Aspartate <=> AMP + Diphosphate + N-(L-Arginino)succinate (R01954, EC 6.3.4.5). Catalysed by argininosuccinate synthase: CU254_22450, CU254_29940.
Step 5: N-(L-Arginino)succinate <=> L-Arginine. N-(L-Arginino)succinate <=> Fumarate + L-Arginine (R01086, EC 4.3.2.1). Catalysed by argininosuccinate lyase: argH (CU254_22445).
Step 6: L-Arginine <=> CO2 + Ammonia. L-Arginine + 2 H2O <=> L-Ornithine + CO2 + 2 Ammonia (R13308, EC 3.5.3.27). Catalysed by arginine dihydrolase: CU254_01455.

Reaction sequence 31
Step 1: IMP <=> Xanthosine 5'-phosphate. IMP + NAD+ + H2O <=> Xanthosine 5'-phosphate + NADH + H+ (R01130, EC 1.1.1.205). Catalysed by IMP dehydrogenase: CU254_02425, CU254_02435.
Step 2: Xanthosine 5'-phosphate <=> GMP. ATP + Xanthosine 5'-phosphate + Ammonia <=> AMP + Diphosphate + GMP (R01230, EC 6.3.5.2). Catalysed by GMP synthase (glutamine-hydrolysing): guaA (CU254_02475). Alternatively: ATP + Xanthosine 5'-phosphate + L-Glutamine + H2O <=> AMP + Diphosphate + GMP + L-Glutamate (R01231, EC 6.3.5.2). Catalysed by GMP synthase (glutamine-hydrolysing): guaA.
Step 3: GMP <=> GDP. ATP + GMP <=> ADP + GDP (R00332, EC 2.7.4.8). Catalysed by guanylate kinase: CU254_11510.
Step 4: GDP <=> GTP. ATP + GDP <=> ADP + GTP (R00330, EC 2.7.4.6). Catalysed by nucleoside-diphosphate kinase: CU254_26920.

Reaction sequence 32
Step 1: UMP <=> UDP. ATP + UMP <=> ADP + UDP (R00158, EC 2.7.4.22). Catalysed by uridylate kinase: CU254_08055.
Step 2: UDP <=> UTP. ATP + UDP <=> ADP + UTP (R00156, EC 2.7.4.6). Catalysed by nucleoside-diphosphate kinase: CU254_26920.
Step 3: UTP <=> CTP. ATP + UTP + Ammonia <=> ADP + Orthophosphate + CTP (R00571, EC 6.3.4.2). Catalysed by CTP synthase: CU254_22335. Alternatively: ATP + UTP + L-Glutamine + H2O <=> ADP + Orthophosphate + CTP + L-Glutamate (R00573, EC 6.3.4.2). Catalysed by CTP synthase: CU254_22335.
Step 4: CTP <=> CDP. ATP + CDP <=> ADP + CTP (R00570, EC 2.7.4.6). Catalysed by nucleoside-diphosphate kinase: CU254_26920.

Reaction sequence 33
Step 1: L-Aspartate <=> 4-Phospho-L-aspartate. Reaction R00480 (CU254_36980), as in step 1 of reaction sequence 11.
Step 2: 4-Phospho-L-aspartate <=> L-Aspartate 4-semialdehyde. Reaction R02291 (CU254_36975), as in step 2 of reaction sequence 11.
Step 3: L-Aspartate 4-semialdehyde <=> L-2,4-Diaminobutanoate. L-Glutamate + L-Aspartate 4-semialdehyde <=> 2-Oxoglutarate + L-2,4-Diaminobutanoate (R06977, EC 2.6.1.76). Catalysed by diaminobutyrate-2-oxoglutarate transaminase: CU254_23795, ectB (CU254_35665).
Step 4: L-2,4-Diaminobutanoate <=> N(gamma)-Acetyldiaminobutyrate. L-2,4-Diaminobutanoate + Acetyl-CoA <=> N(gamma)-Acetyldiaminobutyrate + CoA (R06978, EC 2.3.1.178). Catalysed by L-2,4-diaminobutyric acid acetyltransferase: ectA (CU254_35670).
Step 5: N(gamma)-Acetyldiaminobutyrate <=> Ectoine. N(gamma)-Acetyldiaminobutyrate <=> H2O + Ectoine (R06979, EC 4.2.1.108). Catalysed by L-ectoine synthase: ectC (CU254_35660).

Reaction sequence 34
Step 1: L-Valine <=> 3-Methyl-2-oxobutanoic acid. Reaction R01214 (CU254_08815, CU254_21445), as in step 5 of reaction sequence 6.
Step 2: 3-Methyl-2-oxobutanoic acid <=> 2-Dehydropantoate. 5,10-Methylenetetrahydrofolate + 3-Methyl-2-oxobutanoic acid + H2O <=> Tetrahydrofolate + 2-Dehydropantoate (R01226, EC 2.1.2.11). Catalysed by 3-methyl-2-oxobutanoate hydroxymethyltransferase: panB (CU254_04420).
Step 3: 2-Dehydropantoate <=> (R)-Pantoate. (R)-Pantoate + NADP+ <=> 2-Dehydropantoate + NADPH + H+ (R02472, EC 1.1.1.169). Catalysed by 2-dehydropantoate 2-reductase: CU254_16280.
Step 4: New starting compound: L-Aspartate <=> beta-Alanine. L-Aspartate <=> beta-Alanine + CO2 (R00489, EC 4.1.1.11, 4.1.1.15). Catalysed by aspartate 1-decarboxylase: CU254_36320; glutamate decarboxylase: CU254_36915.
Step 5: (R)-Pantoate + beta-Alanine <=> Pantothenate. ATP + (R)-Pantoate + beta-Alanine <=> AMP + Diphosphate + Pantothenate (R02473, EC 6.3.2.1). Catalysed by pantoate--beta-alanine ligase: CU254_36325.

Reaction sequence 35
Step 1: Pantothenate <=> D-4'-Phosphopantothenate. ATP + Pantothenate <=> ADP + D-4'-Phosphopantothenate (R03018, EC 2.7.1.33). Catalysed by type I pantothenate kinase: CU254_40160; type III pantothenate kinase: CU254_36315.
Step 2: D-4'-Phosphopantothenate <=> (R)-4'-Phosphopantothenoyl-L-cysteine. CTP + D-4'-Phosphopantothenate + L-Cysteine <=> CMP + Diphosphate + (R)-4'-Phosphopantothenoyl-L-cysteine (R04231, EC 6.3.2.5). Catalysed by phosphopantothenoylcysteine decarboxylase / phosphopantothenate---cysteine ligase: coaBC (CU254_11520).
Step 3: (R)-4'-Phosphopantothenoyl-L-cysteine <=> Pantetheine 4'-phosphate. (R)-4'-Phosphopantothenoyl-L-cysteine <=> Pantetheine 4'-phosphate + CO2 (R03269, EC 4.1.1.36). Catalysed by phosphopantothenoylcysteine decarboxylase / phosphopantothenate---cysteine ligase: coaBC.
Step 4: Pantetheine 4'-phosphate <=> Dephospho-CoA. ATP + Pantetheine 4'-phosphate <=> Diphosphate + Dephospho-CoA (R03035, EC 2.7.7.3). Catalysed by pantetheine-phosphate adenylyltransferase: CU254_07310.
Step 5: Dephospho-CoA <=> CoA. ATP + Dephospho-CoA <=> ADP + CoA (R00130, EC 2.7.1.24). Catalysed by dephospho-CoA kinase: CU254_22845.

Reaction sequence 36
Step 1: Pimeloyl-[acyl-carrier protein] <=> 8-Amino-7-oxononanoate. Pimeloyl-[acyl-carrier protein] + L-Alanine <=> 8-Amino-7-oxononanoate + Acyl-carrier protein + CO2 (R10124, EC 2.3.1.47). Catalysed by 8-amino-7-oxononanoate synthase: CU254_08415, CU254_15555.
Step 2: New starting compound: Pimeloyl-CoA <=> 8-Amino-7-oxononanoate. Pimeloyl-CoA + L-Alanine <=> 8-Amino-7-oxononanoate + CoA + CO2 (R03210, EC 2.3.1.47). Catalysed by 8-amino-7-oxononanoate synthase: CU254_08415, CU254_15555.
Step 3: 8-Amino-7-oxononanoate <=> 7,8-Diaminononanoate. S-Adenosyl-L-methionine + 8-Amino-7-oxononanoate <=> S-Adenosyl-4-methylthio-2-oxobutanoate + 7,8-Diaminononanoate (R03231, EC 2.6.1.62). Catalysed by adenosylmethionine---8-amino-7-oxononanoate aminotransferase: CU254_08970.
Step 4: 7,8-Diaminononanoate <=> Dethiobiotin. ATP + 7,8-Diaminononanoate + CO2 <=> ADP + Orthophosphate + Dethiobiotin (R03182, EC 6.3.3.3). Catalysed by dethiobiotin synthetase: CU254_08980.
Step 5: Dethiobiotin <=> Biotin. Dethiobiotin + Sulfur donor + 2 S-Adenosyl-L-methionine + 2 e- + 2 H+ <=> Biotin + 2 L-Methionine + 2 5'-Deoxyadenosine (R01078, EC 2.8.1.6). Catalysed by biotin synthase: CU254_15560.

Reaction sequence 37
Step 1: Decaprenol phosphate + UDP-N-acetyl-D-glucosamine <=> GlcNAc-pyrophosphoryldecaprenol. UDP-N-acetyl-D-glucosamine + Decaprenol phosphate <=> UMP + GlcNAc-pyrophosphoryldecaprenol (R12075, EC 2.7.8.35). Catalysed by UDP-GlcNAc:undecaprenyl-phosphate/decaprenyl-phosphate GlcNAc-1-phosphate transferase: CU254_31340.
Step 2: GlcNAc-pyrophosphoryldecaprenol + dTDP-L-rhamnose <=> Rhamnosyl-N-acetyl-glucosaminyl-decaprenyl diphosphate. dTDP-L-rhamnose + GlcNAc-pyrophosphoryldecaprenol <=> dTDP + Rhamnosyl-N-acetyl-glucosaminyl-decaprenyl diphosphate (R12077, EC 2.4.1.289). Catalysed by N-acetylglucosaminyl-diphospho-decaprenol L-rhamnosyltransferase: CU254_03540.
Step 3: Rhamnosyl-N-acetyl-glucosaminyl-decaprenyl diphosphate + UDP-alpha-D-galactofuranose <=> Glycolipid 3. UDP-alpha-D-galactofuranose + Rhamnosyl-N-acetyl-glucosaminyl-decaprenyl diphosphate <=> UDP + Glycolipid 3 (R12078, EC 2.4.1.287). Catalysed by rhamnopyranosyl-N-acetylglucosaminyl-diphospho-decaprenol beta-1,3/1,4-galactofuranosyltransferase: CU254_40475.
Step 4: Glycolipid 3 <=> Glycolipid 4. UDP-alpha-D-galactofuranose + Glycolipid 3 <=> UDP + Glycolipid 4 (R12079, EC 2.4.1.287). Catalysed by rhamnopyranosyl-N-acetylglucosaminyl-diphospho-decaprenol beta-1,3/1,4-galactofuranosyltransferase: CU254_40475.
Step 5: Glycolipid 4 <=> Glycolipid 5. UDP-alpha-D-galactofuranose + Glycolipid 4 <=> UDP + Glycolipid 5 (R12080, EC 2.4.1.288). Catalysed by galactofuranosylgalactofuranosylrhamnosyl-N-acetylglucosaminyl-diphospho-decaprenol beta-1,5/1,6-galactofuranosyltransferase: CU254_40435.

Reaction sequence 38
Step 1: L-Glutamate <=> 4-Aminobutanoate. L-Glutamate <=> 4-Aminobutanoate + CO2 (R00261, EC 4.1.1.15). Catalysed by glutamate decarboxylase: CU254_36915.
Step 2: 4-Aminobutanoate <=> Succinate semialdehyde. 4-Aminobutanoate + 2-Oxoglutarate <=> Succinate semialdehyde + L-Glutamate (R01648, EC 2.6.1.19). Catalysed by 4-aminobutyrate aminotransferase: CU254_20655, CU254_32045, CU254_40230; 4-aminobutyrate aminotransferase / (S)-3-amino-2-methylpropionate transaminase / 5-aminovalerate transaminase: gabT (CU254_04355).
Step 3: Succinate semialdehyde <=> Succinate. Succinate semialdehyde + NAD+ + H2O <=> Succinate + NADH + H+ (R00713, EC 1.2.1.16). Catalysed by succinate-semialdehyde dehydrogenase / glutarate-semialdehyde dehydrogenase: gabD2 (CU254_10190), CU254_14960, gabD2 (CU254_15140), gabD2 (CU254_18910), CU254_32040. Alternatively: Succinate semialdehyde + NADP+ + H2O <=> Succinate + NADPH + H+ (R00714, EC 1.2.1.16, 1.2.1.79). Catalysed by succinate-semialdehyde dehydrogenase / glutarate-semialdehyde dehydrogenase: gabD2, CU254_14960, CU254_32040.

Reaction sequence 39
Step 1: L-Methionine <=> S-Adenosyl-L-methionine. Orthophosphate + Diphosphate + S-Adenosyl-L-methionine <=> ATP + L-Methionine + H2O (R00177, EC 2.5.1.6). Catalysed by S-adenosylmethionine synthetase: CU254_11525.

The pathway described above: Metabolic pathways - Amycolatopsis sp. AA4
KEGG pathway amyc01100
